# Homologous recombination - Brucella melitensis M5-90
KEGG pathway bmg03440
Organism: Brucella melitensis M5-90 (Prokaryotes > Bacteria > Alphaproteobacteria > Brucella)
Genes are placed on KEGG's reference pathway by orthology. The organism may not use every step.
Class: Genetic Information Processing > Replication and repair

Homologous recombination (HR) is essential for the accurate repair of DNA double-strand breaks (DSBs), potentially lethal lesions. HR takes place in the late S-G2 phase of the cell cycle and involves the generation of a single-stranded region of DNA, followed by strand invasion, formation of a Holliday junction, DNA synthesis using the intact strand as a template, branch migration and resolution. It is investigated that RecA/Rad51 family proteins play a central role. The breast cancer susceptibility protein Brca2 and the RecQ helicase BLM (Bloom syndrome mutated) are tumor suppressors that maintain genome integrity, at least in part, through HR.

[Genes]
- BM590_A1273: single-stranded-DNA-specific exonuclease RecJ [K07462; EC 3.1.-.-]
- BM590_A1102: single-strand binding protein [K03111]
- BM590_A0003: DNA replication and repair protein RecF [K03629]
- BM590_A0681: DNA repair protein RecO [K03584]
- BM590_A0032: recombination protein RecR [K06187]
- BM590_A1202: recA protein [K03553]
- BM590_A0124: DNA polymerase I [K02335; EC 2.7.7.7]
- BM590_A1694: holliday junction DNA helicase RuvA [K03550]
- BM590_A1693: holliday junction DNA helicase RuvB [K03551; EC 5.6.2.4]
- BM590_A1695: crossover junction endodeoxyribonuclease RuvC [K01159; EC 3.1.21.10]
- recG (BM590_B0553): ATP-dependent DNA helicase RecG [K03655; EC 5.6.2.4]
- BM590_A0833: DNA polymerase III, alpha subunit [K02337; EC 2.7.7.7]
- BM590_A0002: DNA polymerase III, beta subunit [K02338; EC 2.7.7.7]
- BM590_A0034: DNA polymerase III, subunits gamma and tau [K02343; EC 2.7.7.7]
- BM590_A2040: DNA polymerase III, delta subunit [K02340; EC 2.7.7.7]
- BM590_A0995: DNA polymerase III, delta' subunit [K02341; EC 2.7.7.7]
- BM590_A2055: DNA polymerase III, epsilon subunit [K02342; EC 2.7.7.7]
- BM590_B0595: DNA polymerase III, epsilon subunit [K02342; EC 2.7.7.7]
- BM590_B0982: DNA polymerase III subunit epsilon [K02342; EC 2.7.7.7]
- BM590_A0704: DNA polymerase III chi subunit HolC [K02339; EC 2.7.7.7]
- BM590_A1796: primosomal protein N' [K04066; EC 5.6.2.4]
